Pathway: Phenylalanine metabolism - Ralstonia solanacearum Po82
KEGG pathway rsn00360
Organism: Ralstonia solanacearum Po82 (Prokaryotes > Bacteria > Betaproteobacteria > Ralstonia)
Projected from a reference pathway through KEGG orthologs, so not all of it need apply to this organism.
Class: Metabolism > Amino acid metabolism

[Phenylacetate degradation, phenylaxetate => acetyl-CoA/succinyl-CoA (module M00878, partly present)]
Step 1: Phenylacetic acid => Phenylacetyl-CoA. ATP + Phenylacetic acid + CoA <=> AMP + Diphosphate + Phenylacetyl-CoA (R02539, EC 6.2.1.30). Catalysed by phenylacetate-CoA ligase: paaK (RSPO_c00633).
Step 2: Phenylacetyl-CoA => 2-(1,2-Epoxy-1,2-dihydrophenyl)acetyl-CoA. Phenylacetyl-CoA + Oxygen + NADPH + H+ <=> 2-(1,2-Epoxy-1,2-dihydrophenyl)acetyl-CoA + H2O + NADP+ (R09838, EC 1.14.13.149). Catalysed by ring-1,2-phenylacetyl-CoA epoxidase subunit PaaA: paaA (RSPO_m00937); ring-1,2-phenylacetyl-CoA epoxidase subunit PaaB: paaB (RSPO_m00939); ring-1,2-phenylacetyl-CoA epoxidase subunit PaaC: paaC (RSPO_m00940); ring-1,2-phenylacetyl-CoA epoxidase subunit PaaE: paaE (RSPO_m00942).
Step 3: 2-(1,2-Epoxy-1,2-dihydrophenyl)acetyl-CoA <=> 2-Oxepin-2(3H)-ylideneacetyl-CoA (R09837, EC 5.3.3.18). Catalysed by 2-(1,2-epoxy-1,2-dihydrophenyl)acetyl-CoA isomerase: paaG (RSPO_c00635).
Step 4: 2-Oxepin-2(3H)-ylideneacetyl-CoA => 3-Oxo-5,6-dehydrosuberyl-CoA semialdehyde. Reaction R09836. No gene is listed for this step.
Step 5: 3-Oxo-5,6-dehydrosuberyl-CoA semialdehyde => 3-Oxo-5,6-dehydrosuberyl-CoA. Reaction R09820. No gene is listed for this step.
Step 6: 3-Oxo-5,6-dehydrosuberyl-CoA => 5-Carboxy-2-pentenoyl-CoA. 3-Oxo-5,6-dehydrosuberyl-CoA + CoA <=> 5-Carboxy-2-pentenoyl-CoA + Acetyl-CoA (R09839, EC 2.3.1.223). Catalysed by 2-(1,2-epoxy-1,2-dihydrophenyl)acetyl-CoA isomerase: paaG.
Step 7: 5-Carboxy-2-pentenoyl-CoA => (3S)-3-Hydroxyadipyl-CoA. 5-Carboxy-2-pentenoyl-CoA + H2O <=> (3S)-3-Hydroxyadipyl-CoA (R06942, EC 4.2.1.17). Catalysed by enoyl-CoA hydratase: paaF (RSPO_c00636).
Step 8: (3S)-3-Hydroxyadipyl-CoA => 3-Oxoadipyl-CoA. (3S)-3-Hydroxyadipyl-CoA + NAD+ <=> 3-Oxoadipyl-CoA + NADH + H+ (R06941, EC 1.1.1.157). Catalysed by 3-hydroxybutyryl-CoA dehydrogenase: paaH (RSPO_c01422), paaH1 (RSPO_c03162).
Step 9: 3-Oxoadipyl-CoA => Succinyl-CoA. Reaction R00829. No gene is listed for this step.

[Further reactions]
* trans-Cinnamate => cis-3-(3-Carboxyethenyl)-3,5-cyclohexadiene-1,2-diol. trans-Cinnamate + Oxygen + NADH + H+ <=> cis-3-(3-Carboxyethenyl)-3,5-cyclohexadiene-1,2-diol + NAD+ (R06783, EC 1.14.12.19). Catalysed by 3-phenylpropionate/trans-cinnamate dioxygenase ferredoxin reductase component: nirB (RSPO_c02130); 3-phenylpropionate/trans-cinnamate dioxygenase ferredoxin component: nagAb (RSPO_c02125).
* trans-3-Hydroxycinnamate => trans-2,3-Dihydroxycinnamate. trans-3-Hydroxycinnamate + Oxygen + NADH + H+ <=> trans-2,3-Dihydroxycinnamate + H2O + NAD+ (R06787, EC 1.14.13.127). Catalysed by 3-(3-hydroxy-phenyl)propionate hydroxylase: ubiF (RSPO_m01032).
* 3-(3-Hydroxyphenyl)propanoic acid => 3-(2,3-Dihydroxyphenyl)propanoate. 3-(3-Hydroxyphenyl)propanoic acid + Oxygen + NADH + H+ <=> 3-(2,3-Dihydroxyphenyl)propanoate + H2O + NAD+ (R06786, EC 1.14.13.127). Catalysed by 3-(3-hydroxy-phenyl)propionate hydroxylase: ubiF.
* Phenylpropanoate => cis-3-(Carboxy-ethyl)-3,5-cyclo-hexadiene-1,2-diol. Phenylpropanoate + Oxygen + NADH + H+ <=> cis-3-(Carboxy-ethyl)-3,5-cyclo-hexadiene-1,2-diol + NAD+ (R06782, EC 1.14.12.19). Catalysed by 3-phenylpropionate/trans-cinnamate dioxygenase ferredoxin reductase component: nirB; 3-phenylpropionate/trans-cinnamate dioxygenase ferredoxin component: nagAb.
* Phenylacetyl-CoA => Phenylacetic acid. Phenylacetyl-CoA + H2O <=> Phenylacetic acid + CoA (R09840, EC 3.1.2.-). Catalysed by acyl-CoA thioesterase: paaI (RSPO_c00634).
* Phenylpyruvate <=> L-Phenylalanine. L-Phenylalanine + 2-Oxoglutarate <=> Phenylpyruvate + L-Glutamate (R00694, EC 2.6.1.1, 2.6.1.57, 2.6.1.9). Catalysed by aspartate aminotransferase: aatA1 (RSPO_m00774); histidinol-phosphate aminotransferase: hisC1 (RSPO_c00550), hisC2 (RSPO_c02453); aromatic-amino-acid transaminase: tyrB (RSPO_c02359).
* D-Phenylalanine => Phenylpyruvate. D-Phenylalanine + H2O + Quinone <=> Phenylpyruvate + Ammonia + Hydroquinone (R01374, EC 1.4.5.1). Catalysed by D-amino-acid dehydrogenase: RSPO_c01167, dadA (RSPO_c02431).
* Phenylpyruvate => 2-Hydroxyphenylacetate. Phenylpyruvate + Oxygen <=> 2-Hydroxyphenylacetate + CO2 (R01372, EC 1.13.11.27). Catalysed by 4-hydroxyphenylpyruvate dioxygenase: hpd (RSPO_c00382), RSPO_m00556.
* D-Phenylalanine <=> Phenylpyruvate. D-Phenylalanine + 2-Oxoglutarate <=> Phenylpyruvate + D-Glutamate (R01582, EC 2.6.1.21). Catalysed by D-alanine transaminase: ilvE (RSPO_m01044).
* L-Phenylalanine => 2-Phenylacetamide. L-Phenylalanine + Oxygen <=> 2-Phenylacetamide + CO2 + H2O (R00690, EC 1.13.12.9). Catalysed by phenylalanine 2-monooxygenase: RSPO_c00326.
* 2-Phenylacetamide => Phenylacetic acid. 2-Phenylacetamide + H2O <=> Phenylacetic acid + Ammonia (R02540, EC 3.5.1.4). Catalysed by amidase: gatA (RSPO_m01589).
* L-Phenylalanine => 2-Phenylacetamide. L-Phenylalanine + Oxygen <=> 2-Phenylacetamide + CO2 (R00698, EC 1.11.1.21). Catalysed by catalase-peroxidase: katG (RSPO_c02591).
* Phenethylamine <=> Phenylacetaldehyde. Phenethylamine + Oxygen + H2O <=> Phenylacetaldehyde + Ammonia + Hydrogen peroxide (R02613, EC 1.4.3.21). Catalysed by primary-amine oxidase: tynA (RSPO_m00628).
* L-Phenylalanine => L-Tyrosine. Tetrahydrobiopterin + L-Phenylalanine + Oxygen <=> Dihydrobiopterin + L-Tyrosine + H2O (R01795, EC 1.14.16.1). Catalysed by phenylalanine-4-hydroxylase: phhA (RSPO_c00086).
